Lipopolysaccharide Biosynthesis / Recycling in Desulfomicrobium orale DSM 12838
Subsystem of EMBL GEMs Desulfomicrobium orale DSM 12838, a genome-scale metabolic model of Desulfomicrobium orale DSM 12838. It holds 50 reactions and 23 genes.
The model file names no subsystems; reactions are grouped by the subsystem or pathway that their identifiers have in BiGG, VMH, KEGG or MetaCyc, so a group may be only a fragment of its pathway.

- D-Arabinose 5-phosphate + H2O + Phosphoenolpyruvate → 3-Deoxy-D-manno-octulosonate 8-phosphate + Phosphate in the cytosol. 3-deoxy -D-manno-octulosonic -acid 8-phosphate synthase (EC 2.5.1.55), encoded by WP_066603959.1.
- H2O + 3-Deoxy-D-manno-octulosonate 8-phosphate → 3-Deoxy-D-manno-2-octulosonate + Phosphate in the cytosol. 3-deoxy-manno-octulosonate-8-phosphatase (EC 3.1.3.45), encoded by WP_066603954.1.
- CTP + 3-Deoxy-D-manno-2-octulosonate → CMP-3-deoxy-D-manno-octulosonate + Diphosphate in the cytosol. 3-deoxy-manno-octulosonate cytidylyltransferase (EC 2.7.7.38), encoded by WP_066601796.1.
- CMP-3-deoxy-D-manno-octulosonate + 2,3,2'3'-Tetrakis(beta-hydroxymyristoyl)-D-glucosaminyl-1,6-beta-D-glucosamine 1,4'-bisphosphate → CMP + H+ + KDO-lipid IV(A) in the cytosol. 3-deoxy-D-manno-octulosonic acid transferase (EC 2.4.99.12), encoded by WP_066601790.1.
- CMP-3-deoxy-D-manno-octulosonate + KDO-lipid IV(A) → CMP + H+ + KDO(2)-lipid IV(A) in the cytosol. 3-deoxy-D-manno-octulosonic acid transferase (EC 2.4.99.13), encoded by WP_066601790.1.
- Dodecanoyl-ACP (n-C12:0ACP) + KDO(2)-lipid IV(A) → Acyl carrier protein + KDO(2)-lipid IV(A) with laurate in the cytosol. Endotoxin Synthesis (lauroyl transferase) (EC 2.3.1.241), encoded by WP_066606389.1.
- (R)-3-Hydroxytetradecanoyl-[acyl-carrier protein] + UDP-N-acetyl-D-glucosamine ⇌ Acyl carrier protein + UDP-3-O-(3-hydroxytetradecanoyl)-N-acetylglucosamine in the cytosol. UDP-N-acetylglucosamine acyltransferase (EC 2.3.1.129), encoded by WP_066602615.1 or (WP_066602615.1 and WP_066604871.1).
- (R)-3-Hydroxytetradecanoyl-[acyl-carrier protein] + UDP-2-N-acetylglucose-2,3-diamine ⇌ Acyl carrier protein + H+ + UDP-3-N-(3-hydroxytetradecanoyl)-2-N-acetylglucosediamine in the cytosol. UDP-2-N-acetylglucose-2,3-diamine acyltransferase, encoded by WP_066602615.1.
- H2O + UDP-3-N-(3-hydroxytetradecanoyl)-2-N-acetylglucosediamine → Acetate + UDP-3-N-(3-hydroxytetradecanoyl)-glucose-2,3-diamine in the cytosol. UDP-3-N-2-N-acetylglucosediamine deacetylase, no gene assigned.
- (R)-3-Hydroxytetradecanoyl-[acyl-carrier protein] + UDP-3-N-(3-hydroxytetradecanoyl)-glucose-2,3-diamine → Acyl carrier protein + H+ + UDP-2,3-bis(3-hydroxytetradecanoyl)glucosediamine in the cytosol. UDP-3-N-(3-hydroxymyristoyl)glucosediamine 2-N-acyltransferase, encoded by WP_066602612.1.
- 2,3-Bis(3-hydroxytetradecanoyl)-beta-D-glucosediamine 1-phosphate + UDP-2,3-bis(3-hydroxytetradecanoyl)glucosediamine → H+ + UDP + Lipid A Disaccharide (glucosediaminyl) in the cytosol. Lipid A disaccaride synthase (glucosediaminyl), encoded by WP_066603838.1.
- ATP + Lipid A Disaccharide (glucosediaminyl) → ADP + H+ + 2,3,2'3'-Tetrakis(beta-hydroxymyristoyl)-D-glucosaminyl-1,6-beta-D-glucosediaminyl 1,4'-bisphosphate in the cytosol. Tetraacyldisaccharide 4'kinase (glucosediaminyl), no gene assigned.
- CMP-3-deoxy-D-manno-octulosonate + 2,3,2'3'-Tetrakis(beta-hydroxymyristoyl)-D-glucosaminyl-1,6-beta-D-glucosediaminyl 1,4'-bisphosphate → CMP + H+ + KDO-lipid IV(A) (glucosediaminyl) in the cytosol. 3-deoxy-D-manno-octulosonic acid transferase (glucosediaminyl), no gene assigned.
- CMP-3-deoxy-D-manno-octulosonate + KDO-lipid IV(A) (glucosediaminyl) → CMP + H+ + KDO(2)-lipid IV(A) (glucosediaminyl) in the cytosol. 3-deoxy-D-manno-octulosonic acid transferase (glucosediaminyl), no gene assigned.
- Dodecanoyl-ACP (n-C12:0ACP) + KDO(2)-lipid IV(A) (glucosediaminyl) → Acyl carrier protein + KDO(2)-lipid IV(A) with laurate (glucosediaminyl) in the cytosol. Endotoxin Synthesis (lauroyl transferase) (glucosediaminyl), encoded by WP_066606389.1.
- Myristoyl-ACP (n-C14:0ACP) + KDO(2)-lipid IV(A) with laurate (glucosediaminyl) → Acyl carrier protein + KDO(2)-lipid (A) (glucosediaminyl) in the cytosol. Endotoxin Synthesis (myristoyl transferase) (glucosediaminyl), no gene assigned.
- ADP-L-glycero-D-manno-heptose + KDO(2)-lipid (A) (glucosediaminyl) → ADP + H+ + Heptosyl-kdo2-lipidA (glucosediaminyl) in the cytosol. Heptosyltransferase I (LPS core synthesis) (glucosediaminyl), encoded by WP_066608278.1.
- ADP-L-glycero-D-manno-heptose + Heptosyl-kdo2-lipidA (glucosediaminyl) → ADP + H+ + Heptosyl-heptosyl-kdo2-lipidA (glucosediaminyl) in the cytosol. Heptosyltransferase II (LPS core synthesis) (glucosediaminyl), encoded by WP_066608278.1.
- UDPglucose + Heptosyl-heptosyl-kdo2-lipidA (glucosediaminyl) → H+ + UDP + Glucosyl-heptosyl-heptosyl-kdo2-lipidA (glucosediamine) in the cytosol. Glucosyltransferase (LPS core synthesis) (glucosediamine) (glucosyl-(1->4Hep1)-heptosyl-(1->3)-heptosyl-(1->5)-kdo2-lipidA), encoded by WP_066604272.1.
- ADP-L-glycero-D-manno-heptose + Glucosyl-heptosyl-heptosyl-kdo2-lipidA (glucosediamine) → ADP + H+ + Heptosyl-glucosyl-heptosyl-heptosyl-kdo2-lipidA (glucosediamine) in the cytosol. Heptosyltransferase (LPS core synthesis) (glucosediamine) (heptosyl-(1->3Hep2)-glucosyl-(1->4Hep1)-heptosyl-(1->3)-heptosyl-(1->5)-kdo2-lipidA), no gene assigned.
- ATP [cytosol] + H2O [cytosol] + Heptosyl-glucosyl-heptosyl-heptosyl-kdo2-lipidA (glucosediamine) [cytosol] → ADP [cytosol] + H+ [cytosol] + Phosphate [cytosol] + Heptosyl-glucosyl-heptosyl-heptosyl-kdo2-lipidA (glucosediamine) [periplasm]. Geobacter metallireucens modelified lipid A transport via ABC system (periplasm), encoded by WP_066602869.1.
- Undecaprenyl phosphate-4-amino-4-deoxy-L-arabinose + Heptosyl-glucosyl-heptosyl-heptosyl-kdo2-lipidA (glucosediamine) → Undecaprenyl phosphate + 4-Amino-4-deoxy-L-arabinose modified core oligosaccharide lipid A (G. metallireducens, variant 2) in the periplasm. 4-amino-4-deoxy-L-arabinotransferase (LPS lipid A modification, periplasmic face of membrane)), encoded by WP_066606241.1.
- ATP [cytosol] + H2O [cytosol] + 4-Amino-4-deoxy-L-arabinose modified core oligosaccharide lipid A (G. metallireducens, variant 2) [periplasm] → ADP [cytosol] + H+ [cytosol] + Phosphate [cytosol] + 4-Amino-4-deoxy-L-arabinose modified core oligosaccharide lipid A (G. metallireducens, variant 2) [extracellular space]. G. metallireducens core lipid A transport via ABC system (periplasm to extracellular), no gene assigned.
- Undecaprenyl phosphate [periplasm] → Undecaprenyl phosphate [cytosol]. Undecaprenyl phosphate transport (cytoplasm to periplasm), no gene assigned.
- H2O + UDP-2,3-bis(3-hydroxytetradecanoyl)glucosediamine → 2 H+ + UMP + 2,3-Bis(3-hydroxytetradecanoyl)-beta-D-glucosediamine 1-phosphate in the cytosol. UDP-N-2,N-3-di-(3-hydroxyacyl)glucosediamine pyrophosphatase, no gene assigned.
- H2O + UDP-3-O-(3-hydroxytetradecanoyl)-N-acetylglucosamine → Acetate + UDP-3-O-(3-hydroxytetradecanoyl)-D-glucosamine in the cytosol. UDP-3-O-acetylglucosamine deacetylase (EC 3.5.1.108), encoded by WP_066602160.1.
- (R)-3-Hydroxytetradecanoyl-[acyl-carrier protein] + UDP-3-O-(3-hydroxytetradecanoyl)-D-glucosamine → Acyl carrier protein + H+ + UDP-2,3-bis(3-hydroxytetradecanoyl)glucosamine in the cytosol. UDP-3-O-(3-hydroxymyristoyl)glucosamine acyltransferase (EC 2.3.1.191), encoded by WP_066602612.1.
- 2,3-Bis(3-hydroxytetradecanoyl)-beta-D-glucosaminyl 1-phosphate + UDP-2,3-bis(3-hydroxytetradecanoyl)glucosamine → H+ + Lipid A Disaccharide + UDP in the cytosol. Lipid A disaccaride synthase (EC 2.4.1.182), encoded by WP_066603838.1.
- ATP + Lipid A Disaccharide → ADP + H+ + 2,3,2'3'-Tetrakis(beta-hydroxymyristoyl)-D-glucosaminyl-1,6-beta-D-glucosamine 1,4'-bisphosphate in the cytosol. Tetraacyldisaccharide 4'kinase (EC 2.7.1.130), encoded by WP_066605290.1.
- H2O + UDP-2,3-bis(3-hydroxytetradecanoyl)glucosamine → 2 H+ + 2,3-Bis(3-hydroxytetradecanoyl)-beta-D-glucosaminyl 1-phosphate + UMP in the cytosol. UDP-sugar hydrolase (EC 3.6.1.54), no gene assigned.
- KDO(2)-lipid IV(A) with laurate + Myristoyl-ACP (n-C14:0ACP) → Acyl carrier protein + KDO(2)-lipid (A) in the cytosol. Endotoxin Synthesis (myristoyl transferase) (EC 2.3.1.243), no gene assigned.
- ADP-L-glycero-D-manno-heptose + KDO(2)-lipid (A) → ADP + H+ + Heptosyl-kdo2-lipidA in the cytosol. Heptosyltransferase I (LPS core synthesis) (EC 2.4), encoded by WP_066608278.1.
- ADP-L-glycero-D-manno-heptose + Heptosyl-kdo2-lipidA → ADP + H+ + Heptosyl-heptosyl-kdo2-lipidA in the cytosol. Heptosyltransferase II (LPS core synthesis) (EC 2), encoded by WP_066608278.1.
- Heptosyl-heptosyl-kdo2-lipidA + UDPglucose → H+ + UDP + Glucosyl-heptosyl-heptosyl-kdo2-lipidA in the cytosol. Glucosyltransferase (LPS core synthesis) (glucosyl-(1->4Hep1)-heptosyl-(1->3)-heptosyl-(1->5)-kdo2-lipidA), encoded by WP_066604272.1.
- ADP-L-glycero-D-manno-heptose + Glucosyl-heptosyl-heptosyl-kdo2-lipidA → ADP + H+ + Heptosyl-glucosyl-heptosyl-heptosyl-kdo2-lipidA in the cytosol. Heptosyltransferase (LPS core synthesis) (heptosyl-(1->3Hep2)-glucosyl-(1->4Hep1)-heptosyl-(1->3)-heptosyl-(1->5)-kdo2-lipidA), no gene assigned.
- ATP [cytosol] + H2O [cytosol] + Heptosyl-glucosyl-heptosyl-heptosyl-kdo2-lipidA [cytosol] → ADP [cytosol] + H+ [cytosol] + Phosphate [cytosol] + Heptosyl-glucosyl-heptosyl-heptosyl-kdo2-lipidA [periplasm]. Geobacter metallireucens modelified lipid A transport via ABC system (periplasm), encoded by WP_066602869.1.
- Undecaprenyl phosphate-4-amino-4-deoxy-L-arabinose + Heptosyl-glucosyl-heptosyl-heptosyl-kdo2-lipidA → Undecaprenyl phosphate + 4-Amino-4-deoxy-L-arabinose modified core oligosaccharide lipid A (G. metallireducens, variant 1) in the periplasm. 4-amino-4-deoxy-L-arabinotransferase (LPS lipid A modification, periplasmic face of membrane)), encoded by WP_066606241.1.
- ATP [cytosol] + H2O [cytosol] + 4-Amino-4-deoxy-L-arabinose modified core oligosaccharide lipid A (G. metallireducens, variant 1) [periplasm] → ADP [cytosol] + H+ [cytosol] + Phosphate [cytosol] + 4-Amino-4-deoxy-L-arabinose modified core oligosaccharide lipid A (G. metallireducens, variant 1) [extracellular space]. G. metallireducens core lipid A transport via ABC system (periplasm to extracellular), no gene assigned.
- ATP [cytosol] + H2O [cytosol] + KDO(2)-lipid (A) [cytosol] → ADP [cytosol] + H+ [cytosol] + Phosphate [cytosol] + KDO(2)-lipid (A) [periplasm]. Lipid A transport via ABC system (periplasm), encoded by WP_066602869.1 or WP_066608311.1.
- KDO(2)-lipid (A) [periplasm] → KDO(2)-lipid (A) [extracellular space]. Lipid A transport via vector (periplasm to extracellular), no gene assigned.
- Sedoheptulose 7-phosphate → D-Glycero-D-manno-heptose 7-phosphate in the cytosol. Sedoheptulose 7-phosphate isomerase (EC 5.3.1.28), encoded by WP_066608667.1.
- ATP + D-Glycero-D-manno-heptose 7-phosphate → ADP + D-Glycero-D-manno-heptose 1,7-bisphosphate + H+ in the cytosol. D-glycero-D-manno-heptose 7-phosphate kinase, encoded by WP_066604592.1 or WP_083518080.1.
- D-Glycero-D-manno-heptose 1,7-bisphosphate + H2O → D-Glycero-D-manno-heptose 1-phosphate + Phosphate in the cytosol. D-glycero-D-manno-heptose 1,7-bisphosphate phosphatase, encoded by WP_066608270.1.
- ATP + D-Glycero-D-manno-heptose 1-phosphate + H+ → ADP-D-glycero-D-manno-heptose + Diphosphate in the cytosol. D-glycero-D-manno-hepose 1-phosphate adenyltransferase (EC 2.7.7.70), encoded by WP_066604592.1 or WP_083518080.1.
- ADP-D-glycero-D-manno-heptose → ADP-L-glycero-D-manno-heptose in the cytosol. ADP-D-glycero-D-manno-heptose epimerase (EC 5.1.3.20), encoded by WP_066607139.1.
- NAD+ + UDP-N-acetyl-D-glucosamine ⇌ H+ + NADH + UDP-2-acetamido-2-deoxy-alpha-D-ribo-hexopyranos-3-ulose in the cytosol. UDP-N-acetylglucosamine 3-dehydrogenase, NAD-dependent, no gene assigned.
- L-Glutamate + UDP-2-acetamido-2-deoxy-alpha-D-ribo-hexopyranos-3-ulose ⇌ 2-Oxoglutarate + UDP-2-N-acetylglucose-2,3-diamine in the cytosol. UDP-2-acetamido-2-deoxy-alpha-D-ribo-hexopyranos-3-ulose 3-aminotransferase, encoded by WP_066602906.1.
- L-Glutamate + UDP-4-keto-pyranose ⇌ 2-Oxoglutarate + Uridine 5''-diphospho-{beta}-4-deoxy-4-amino-L-arabinose in the cytosol. UDP-4''-ketopentose:UDP-4-amino-4-deoxy-L-arabinose aminotransferase (EC 2.6.1.87), encoded by WP_066602906.1 or WP_066603683.1.
- NAD+ + UDP-D-glucuronate → CO2 + NADH + UDP-4-keto-pyranose in the cytosol. UDP-glucuronate C-4'' decarboxylase (EC 1.1.1.305), no gene assigned.
- Undecaprenyl phosphate-4-amino-4-deoxy-L-arabinose [cytosol] → Undecaprenyl phosphate-4-amino-4-deoxy-L-arabinose [periplasm]. Transport (cytoplasm to periplasm), no gene assigned.

Genes: WP_066607139.1, WP_066606389.1, WP_066604272.1, WP_066602869.1, WP_066604592.1, WP_083518080.1, WP_066608270.1, WP_066608278.1, WP_066601796.1, WP_066603954.1, WP_066603959.1, WP_066606241.1, WP_066608311.1, WP_066603838.1, WP_066601790.1, WP_066608667.1, WP_066605290.1, WP_066602612.1, WP_066602906.1, WP_066602615.1, WP_066604871.1, WP_066603683.1, WP_066602160.1